Pyrimidine metabolism in an organism or community that the file does not name
Subsystem of SRR9206171.asm1 (Gibbons-Lab/2021_microbiome_course_data), a genome-scale metabolic model of an organism or community that the file does not name. It holds 19 reactions and 5 genes.
The model file names no subsystems; reactions are grouped by the subsystem or pathway that their identifiers have in BiGG, VMH, KEGG or MetaCyc, so a group may be only a fragment of its pathway.

- DATP + Uridine → DADP + H+ + UMP in the cytosol. DATP:uridine 5'-phosphotransferase (EC 2.7.1.48), encoded by k141_30_264. KEGG R01549; MetaNetX MNXR97177.
- DCMP + H2O + H+ → DUMP + Ammonium in the cytosol. DCMP deaminase (EC 3.5.4.12), encoded by k141_26_27. Rhea 22924, 22925; KEGG R01663; MetaNetX MNXR97185.
- DCTP + Uridine → DCDP + H+ + UMP in the cytosol. DCTP:uridine 5'-phosphotransferase (EC 2.7.1.48), encoded by k141_30_264. KEGG R02327; MetaNetX MNXR97206.
- DGTP + Uridine → DGDP + H+ + UMP in the cytosol. DGTP:uridine 5'-phosphotransferase (EC 2.7.1.48), encoded by k141_30_264. KEGG R01880; MetaNetX MNXR97351.
- 5,6-dihydrouracil + H2O → N-Carbamoyl-beta-alanine + H+ in the cytosol. Dihydropyrimidinase (EC 3.5.2.2), encoded by k141_55_12. Rhea 16121, 16122; KEGG R02269; MetaNetX MNXR97432.
- N-Carbamoyl-beta-alanine + H2O + 2 H+ → Beta-Alanine + CO2 + Ammonium in the cytosol. Beta-ureidopropionase (EC 3.5.1.6), no gene assigned. Rhea 11184, 11185; KEGG R00905; MetaNetX MNXR96347.
- DTTP + Uridine → DTDP + H+ + UMP in the cytosol. DTTP:uridine 5'-phosphotransferase (EC 2.7.1.48), encoded by k141_30_264. KEGG R02097; MetaNetX MNXR97811.
- DUTP + Uridine → DUDP + H+ + UMP in the cytosol. DUTP:uridine 5'-phosphotransferase (EC 2.7.1.48), encoded by k141_30_264. KEGG R02332; MetaNetX MNXR97823.
- Cytidine + DUTP ⇌ CMP + DUDP + H+ in the cytosol. DUTP:cytidine 5'-phosphotransferase (EC 2.7.1.48), encoded by k141_30_264. KEGG R02372; MetaNetX MNXR97821.
- Cytosine + Alpha-D-Ribose 1-phosphate ⇌ Cytidine + Phosphate in the cytosol. Pyrimidine-nucleoside phosphorylase (cytosine) (EC 2.4.2.2), no gene assigned. KEGG R02296; MetaNetX MNXR103376.
- Cytidine + DATP → CMP + DADP + H+ in the cytosol. DATP:cytidine 5'-phosphotransferase (EC 2.7.1.48), encoded by k141_30_264. KEGG R01548; MetaNetX MNXR97172.
- Cytidine + DCTP → CMP + DCDP + H+ in the cytosol. DCTP:cytidine 5'-phosphotransferase (EC 2.7.1.48), encoded by k141_30_264. KEGG R02371; MetaNetX MNXR97200.
- Cytidine + DGTP → CMP + DGDP + H+ in the cytosol. DGTP:cytidine 5'-phosphotransferase (EC 2.7.1.48), encoded by k141_30_264. KEGG R02091; MetaNetX MNXR97326.
- Cytidine + DTTP → CMP + DTDP + H+ in the cytosol. DTTP:cytidine 5'-phosphotransferase (EC 2.7.1.48), encoded by k141_30_264. KEGG R02096; MetaNetX MNXR97808.
- Cytidine + ITP → CMP + H+ + IDP in the cytosol. ITP:cytidine 5'-phosphotransferase (EC 2.7.1.48), encoded by k141_30_264 or k141_31_32. KEGG R00962; MetaNetX MNXR100885.
- H+ + IDP + Phosphoenolpyruvate → ITP + Pyruvate in the cytosol. Pyruvate kinase(5) (EC 2.7.1.40), encoded by k141_8_57. KEGG R00724; MetaNetX MNXR103374.
- ITP + Uridine → H+ + IDP + UMP in the cytosol. Uridine kinase (ITP:Uridine) (EC 2.7.1.48), encoded by k141_30_264 or k141_31_32. KEGG R00970; MetaNetX MNXR105164.
- Cytidine + UTP → CMP + H+ + UDP in the cytosol. UTP:cytidine 5'-phosphotransferase (EC 2.7.1.48), encoded by k141_30_264. KEGG R00516; MetaNetX MNXR105173.
- Uridine + UTP → H+ + UDP + UMP in the cytosol. UTP:uridine 5'-phosphotransferase (EC 2.7.1.48), encoded by k141_30_264. KEGG R00967; MetaNetX MNXR105177.